# Cardiolipin Biosynthesis CL(16:0/16:1(8Z)/18:1(8Z)/16:1(8Z)) (SMP0223619)

Organism: Homo sapiens
Category: Metabolite Pathway / Metabolic

## Summary
Cardiolipin (CL) is an important component of the inner mitochondrial membrane where it constitutes about 20% of the total lipid composition. It is essential for the optimal function of numerous enzymes that are involved in mitochondrial energy metabolism (Wikipedia). Cardiolipin biosynthesis occurs mainly in the mitochondria, but there also exists an alternative synthesis route for CDP-diacylglycerol that takes place in the endoplasmic reticulum. This second route may supplement this pathway. All membrane-localized enzymes are coloured dark green in the image. First, dihydroxyacetone phosphate (or glycerone phosphate) from glycolysis is used by the cytosolic enzyme glycerol-3-phosphate dehydrogenase [NAD(+)] to synthesize sn-glycerol 3-phosphate. Second, the mitochondrial outer membrane enzyme glycerol-3-phosphate acyltransferase esterifies an acyl-group to the sn-1 position of sn-glycerol 3-phosphate to form 1-acyl-sn-glycerol 3-phosphate (lysophosphatidic acid or LPA). Third, the enzyme 1-acyl-sn-glycerol-3-phosphate acyltransferase converts LPA into phosphatidic acid (PA or 1,2-diacyl-sn-glycerol 3-phosphate) by esterifying an acyl-group to the sn-2 position of the glycerol backbone. PA is then transferred to the inner mitochondrial membrane to continue cardiolipin synthesis. Fourth, magnesium-dependent phosphatidate cytidylyltransferase catalyzes the conversion of PA into CDP-diacylglycerol. Fifth, CDP-diacylglycerol--glycerol-3-phosphate 3-phosphatidyltransferase synthesizes phosphatidylglycerophosphate (PGP). Sixth, phosphatidylglycerophosphatase and protein-tyrosine phosphatase dephosphorylates PGP to form phosphatidylglycerol (PG). Last, cardiolipin synthase catalyzes the synthesis of cardiolipin by transferring a phosphatidyl group from a second CDP-diacylglycerol to PG. It requires a divalent metal cation cofactor.

## Reactions among these elements
1. Dihydroxyacetone phosphate + NADH => Glycerol 3-phosphate + NAD; catalysed by Glycerol-3-phosphate dehydrogenase [NAD(+)], cytoplasmic (GPD1)

## Proteins
Glycerol-3-phosphate dehydrogenase [NAD(+)], cytoplasmic (GPD1, P21695); 1-Acyl-sn-glycerol-3-phosphate acyltransferase epsilon (AGPAT5, Q9NUQ2); Phosphatidate cytidylyltransferase 2 (CDS2, O95674); CDP-diacylglycerol--glycerol-3-phosphate 3-phosphatidyltransferase, mitochondrial (PGS1, Q32NB8); Phosphatidylglycerophosphatase and protein-tyrosine phosphatase 1 (PTPMT1, Q8WUK0); Cardiolipin synthase (CRLS1, Q9UJA2); Glycerol-3-phosphate acyltransferase

## Genes in the diagram
GPAM

## Metabolites
CDP-DG(14:0/14:0); CDP-DG(16:0/14:0); Coenzyme A; Cytidine monophosphate; Cytidine triphosphate; Dihydroxyacetone phosphate; Glycerol 3-phosphate; Hydrogen Ion; LysoPA(16:0/0:0); NAD; NADH; Oleoyl-CoA; PA(16:0/14:0); PG(16:0/16:0); PGP(16:0/14:0); Phosphate; Pyrophosphate; Tetradecanoyl-CoA ; Water

## References
PMID 16678169, PMID 21173190, PMID 22409430, PMID 18238778, PMID 16460752, PMID 24549054, PMID 7772607, PMID 14702039, PMID 17974005